Styrene degradation in Mycoplasma pneumoniae 309
Subsystem of Path2Models BMID000000141213, a genome-scale metabolic model of Mycoplasma pneumoniae 309. It holds 1 reaction and 1 gene.
The model assigns no subsystems; reactions are grouped by the KEGG pathway of their KEGG reaction, so a group may be only a fragment of its pathway. Arrows are two-way because the pipeline did not curate directions.

- H2O + acrylamide ⇌ acrylate + NH4(+) in the intracellular. R05551 (EC 3.5.1.4, 3.5.1.49), encoded by MetaCyc_GJU8_308_MONOMER. KEGG R05551.